Pathway: Glycine, serine and threonine metabolism - Campylobacter jejuni subsp. jejuni M1
KEGG pathway cjm00260
Organism: Campylobacter jejuni subsp. jejuni M1 (Prokaryotes > Bacteria > Campylobacterota > Campylobacter)
Genes are placed on KEGG's reference pathway by orthology. The organism may not use every step.
Class: Metabolism > Amino acid metabolism

[Threonine biosynthesis, aspartate => homoserine => threonine (module M00018, complete in this genome)]
Step 1: L-Aspartate => 4-Phospho-L-aspartate. ATP + L-Aspartate <=> ADP + 4-Phospho-L-aspartate (R00480, EC 2.7.2.4). Catalysed by aspartate kinase: lysC (CJM1_0559).
Step 2: 4-Phospho-L-aspartate => L-Aspartate 4-semialdehyde. L-Aspartate 4-semialdehyde + Orthophosphate + NADP+ <=> 4-Phospho-L-aspartate + NADPH + H+ (R02291, EC 1.2.1.11). Catalysed by aspartate-semialdehyde dehydrogenase: asd (CJM1_0997).
Step 3: L-Aspartate 4-semialdehyde <=> L-Homoserine. L-Homoserine + NAD+ <=> L-Aspartate 4-semialdehyde + NADH + H+ (R01773, EC 1.1.1.3). Catalysed by homoserine dehydrogenase: hom (CJM1_0152). Alternatively: L-Homoserine + NADP+ <=> L-Aspartate 4-semialdehyde + NADPH + H+ (R01775, EC 1.1.1.3). Catalysed by homoserine dehydrogenase: hom.
Step 4: L-Homoserine => O-Phospho-L-homoserine. ATP + L-Homoserine <=> ADP + O-Phospho-L-homoserine (R01771, EC 2.7.1.39). Catalysed by homoserine kinase: thrB (CJM1_0133).
Step 5: O-Phospho-L-homoserine => L-Threonine. O-Phospho-L-homoserine + H2O <=> L-Threonine + Orthophosphate (R01466, EC 4.2.3.1). Catalysed by threonine synthase: thrC (CJM1_0789).

[Serine biosynthesis, glycerate-3P => serine (module M00020, complete in this genome)]
Step 1: 3-Phospho-D-glycerate <=> 3-Phosphonooxypyruvate. 3-Phospho-D-glycerate + NAD+ <=> 3-Phosphonooxypyruvate + NADH + H+ (R01513, EC 1.1.1.95). Catalysed by D-3-phosphoglycerate dehydrogenase / 2-oxoglutarate reductase: serA (CJM1_0857).
Step 2: 3-Phosphonooxypyruvate <=> O-Phospho-L-serine. O-Phospho-L-serine + 2-Oxoglutarate <=> 3-Phosphonooxypyruvate + L-Glutamate (R04173, EC 2.6.1.52). Catalysed by phosphoserine aminotransferase: serC (CJM1_0306).
Step 3: O-Phospho-L-serine => L-Serine. O-Phospho-L-serine + H2O <=> L-Serine + Orthophosphate (R00582, EC 3.1.3.3). Catalysed by phosphoserine phosphatase: serB (CJM1_0265).

[Further reactions]
  Glycine <=> L-Serine. 5,10-Methylenetetrahydrofolate + Glycine + H2O <=> Tetrahydrofolate + L-Serine (R00945, EC 2.1.2.1). Catalysed by glycine hydroxymethyltransferase: glyA1 (CJM1_0380).
  L-Serine => Pyruvate. L-Serine <=> Pyruvate + Ammonia (R00220, EC 4.3.1.17, 4.3.1.19). Catalysed by L-serine dehydratase: sdaA (CJM1_1565); threonine dehydratase: ilvA (CJM1_0801).
  L-Allothreonine => L-2-Amino-3-oxobutanoic acid. L-Allothreonine + NADP+ <=> L-2-Amino-3-oxobutanoic acid + NADPH + H+ (R10851, EC 1.1.1.381). Catalysed by 3-hydroxy acid dehydrogenase / malonic semialdehyde reductase: CJM1_0805.
  L-Threonine => 2-Oxobutanoate. L-Threonine <=> 2-Oxobutanoate + Ammonia (R00996, EC 4.3.1.19). Catalysed by threonine dehydratase: ilvA.
  L-Serine <=> D-Serine (R00589, EC 5.1.1.10). Catalysed by amino-acid racemase: CJM1_0084.
  L-Serine => Phosphatidylserine. CDP-diacylglycerol + L-Serine <=> CMP + Phosphatidylserine (R01800, EC 2.7.8.8). Catalysed by CDP-diacylglycerol---serine O-phosphatidyltransferase: pssA (CJM1_1091).
  L-Serine => L-Tryptophan. L-Serine + Indoleglycerol phosphate <=> L-Tryptophan + D-Glyceraldehyde 3-phosphate + H2O (R02722, EC 4.2.1.20). Catalysed by tryptophan synthase alpha chain: trpA (CJM1_0328); tryptophan synthase beta chain: tsb1 (CJM1_0327).
  2-Phospho-D-glycerate <=> 3-Phospho-D-glycerate (R01518, EC 5.4.2.12). Catalysed by 2,3-bisphosphoglycerate-independent phosphoglycerate mutase: gpmI (CJM1_0418).

[Modules complete in this genome]
  Serine biosynthesis, glycerate-3P => serine (M00020)
  Threonine biosynthesis, aspartate => homoserine => threonine (M00018)
